One subsystem of reduced_model_S41 (LewisLabUCSD/iCHO3K), a genome-scale metabolic model of an organism or community that the file does not name: 22 reactions and 28 genes.

- citrate ⇌ h2o + cis-aconitate in the cytosol. Aconitase (half-reaction A, Citrate hydro-lyase) (EC 4.2.1.3), encoded by Aco1.
- isocitrate ⇌ h2o + cis-aconitate in the cytosol. Aconitase (half-reaction B, Isocitrate hydro-lyase) (EC 4.2.1.3), encoded by Aco1.
- citrate ⇌ isocitrate in the cytosol. aconitase (EC 4.2.1.3), encoded by Aco1.
- NADP+ + isocitrate ⇌ H+ + NADPH + oxalatosuccinate(3-) in the cytosol. isocitrate dehydrogenase (NADP) (EC 1.1.1.42), encoded by Idh1 or LOC100761102.
- NADP+ + isocitrate → 2-oxoglutarate + co2 + NADPH in the cytosol. isocitrate dehydrogenase (NADP), encoded by Idh1 or LOC100761102.
- fumarate + h2o ⇌ (s)-malate(2-) in the cytosol. fumarase (EC 4.2.1.2), encoded by Fh.
- NAD+ + (s)-malate(2-) ⇌ H+ + NADH + oxaloacetate in the cytosol. malate dehydrogenase (EC 1.1.1.299, 1.1.1.37), encoded by Mdh1b or Mdh1.
- isocitrate + NADP+ → 2-oxoglutarate + co2 + NADPH in the peroxisome. Isocitrate dehydrogenase (NADP+) (EC 1.1.1.42), encoded by Idh1 or LOC100761102.
- (s)-malate(2-) + NAD+ ⇌ oxaloacetate + H+ + NADH in the peroxisome. malate dehydrogenase, peroxisomal, encoded by Mdh1b or Mdh1.
- succinate + ubiquinone-10 → ubiquinol-10 + fumarate in the mitochondrion. Succinate:Ubiquinone Oxidoreductase, encoded by Sdha and Sdhb and Sdhc and Sdhd.
- h2o + fumarate ⇌ (s)-malate(2-) in the mitochondrion. fumarase, mitochondrial (EC 4.2.1.2), encoded by Fh.
- NAD+ + (s)-malate(2-) ⇌ H+ + oxaloacetate + NADH in the mitochondrion. malate dehydrogenase, mitochondrial (EC 1.1.1.299, 1.1.1.37), encoded by Mdh2.
- h2o + acetyl-coa + oxaloacetate → CoA + H+ + citrate in the mitochondrion. citrate synthase (EC 2.3.3.1, 2.3.3.16, 2.3.3.3), encoded by Cs.
- citrate ⇌ h2o + cis-aconitate in the mitochondrion. Aconitase (half-reaction A, Citrate hydro-lyase), encoded by Aco2.
- isocitrate ⇌ h2o + cis-aconitate in the mitochondrion. Aconitase (half-reaction B, Isocitrate hydro-lyase), encoded by Aco2.
- citrate ⇌ isocitrate in the mitochondrion. Aconitate hydratase (EC 4.2.1.3), encoded by Aco2.
- NAD+ + isocitrate → 2-oxoglutarate + NADH + co2 in the mitochondrion. Isocitrate dehydrogenase (NAD+) (EC 1.1.1.286, 1.1.1.41), encoded by (Idh3a and Idh3b and Idh3g) or LOC100772968.
- CoA + 2-oxoglutarate + NAD+ → NADH + co2 + succinyl-coa in the mitochondrion. 2-oxoglutarate dehydrogenase (EC 1.2.1.52, 1.2.4.2, 1.8.1.4), encoded by (Dld or LOC113833384) and Dlst and (Ogdh or Ogdhl).
- CoA + succinate + gtp c10h12n5o14p3 ⇌ phosphate + succinyl-coa + gdp c10h12n5o11p2 in the mitochondrion. Succinate--CoA ligase (GDP-forming) (EC 6.2.1.4), encoded by Suclg1 and Suclg2.
- CoA + succinate + atp c10h12n5o13p3 ⇌ adp c10h12n5o10p2 + phosphate + succinyl-coa in the mitochondrion. Succinate--CoA ligase (ADP-forming) (EC 6.2.1.5), encoded by Suclg1 and Sucla2.
- NADP+ + isocitrate ⇌ 2-oxoglutarate + co2 + NADPH in the mitochondrion. Isocitrate dehydrogenase (NADP+), encoded by Idh2 or LOC100764431.
- l-alanine + 2-oxoglutarate ⇌ pyruvate + l-glutamate(1-) in the mitochondrion. L-Alanine:2-oxoglutarate aminotransferase Glutamate metabolism / Alanine and aspartate metabolism EC:2.6.1.2, encoded by Gpt2.

Subsystem: CITRIC ACID CYCLE